SRR9206286.asm1 (Gibbons-Lab/2021_microbiome_course_data): Arginine and proline metabolism
Organism: an organism or community that the file does not name
30 reactions and 20 genes.
The model file names no subsystems; reactions are grouped by the subsystem or pathway that their identifiers have in BiGG, VMH, KEGG or MetaCyc, so a group may be only a fragment of its pathway.

- 4-Aminobutanoate + 2-Oxoglutarate → L-Glutamate + Succinic semialdehyde in the cytosol. 4-aminobutyrate transaminase (EC 2.6.1.19), encoded by k141_30_12.
- N2-Acetyl-L-ornithine + 2-Oxoglutarate ⇌ N-Acetyl-L-glutamate 5-semialdehyde + L-Glutamate in the cytosol. Acetylornithine transaminase (EC 2.6.1.11), encoded by k141_30_12.
- N-Acetyl-L-glutamate 5-semialdehyde + NADP+ + Phosphate ⇌ N-Acetyl-L-glutamyl 5-phosphate + H+ + NADPH in the cytosol. N-acetyl-g-glutamyl-phosphate reductase (EC 1.2.1.38), encoded by k141_30_13.
- N-Acetyl-L-glutamate 5-semialdehyde + H2O → Acetate + L-Glutamate 5-semialdehyde in the cytosol. N-acetylornithine deacetylase, encoded by k141_62_49.
- L-Glutamate 5-semialdehyde → 1-Pyrroline-5-carboxylate + H2O + H+ in the cytosol. L-glutamate 5-semialdehyde dehydratase (spontaneous), spontaneous (no gene).
- 1-Pyrroline-5-carboxylate + 2 H+ + NADPH → NADP+ + L-Proline in the cytosol. Pyrroline-5-carboxylate reductase (EC 1.5.1.2), encoded by k141_147_10 or k141_30_11.
- 1-Pyrroline-5-carboxylate + 2 H+ + NADH → NAD+ + L-Proline in the cytosol. Pyrroline-5-carboxylate reductase(nadh) (EC 1.5.1.2, 1.5.99.8), encoded by k141_147_10 or k141_30_11.
- 2-Oxoglutarate + Ornithine ⇌ L-Glutamate 5-semialdehyde + L-Glutamate in the cytosol. Ornithine transaminase (EC 2.6.1.13), encoded by k141_30_12.
- ATP + L-Glutamate → ADP + L-Glutamate 5-phosphate in the cytosol. Glutamate 5-kinase (EC 2.7.2.11), encoded by k141_232_33 or k141_232_34.
- L-Glutamate 5-phosphate + H+ + NADPH → L-Glutamate 5-semialdehyde + NADP+ + Phosphate in the cytosol. Glutamate-5-semialdehyde dehydrogenase (EC 1.2.1.41), encoded by k141_232_34.
- L-Glutamate 5-phosphate + H+ + NADH → L-Glutamate 5-semialdehyde + NAD+ + Phosphate in the cytosol. Glutamate 5 semialdehyde dehydrogenase (EC 1.2.1.41), encoded by k141_232_34.
- N-Acetyl-L-glutamate + ATP → N-Acetyl-L-glutamyl 5-phosphate + ADP in the cytosol. Acetylglutamate kinase (EC 2.7.2.8), encoded by k141_195_23.
- N2-Acetyl-L-ornithine + H2O → Acetate + Ornithine in the cytosol. Acetylornithine deacetylase (EC 3.5.1.14, 3.5.1.16), encoded by k141_62_49.
- Carbamoyl phosphate + Ornithine ⇌ L-Citrulline + H+ + Phosphate in the cytosol. Ornithine carbamoyltransferase (EC 2.1.3.3), encoded by k141_232_35.
- L-Aspartate + ATP + L-Citrulline → AMP + N(omega)-(L-Arginino)succinate + H+ + Diphosphate in the cytosol. Argininosuccinate synthase (EC 6.3.4.5), encoded by k141_232_19 or k141_30_14.
- N(omega)-(L-Arginino)succinate ⇌ L-Arginine + Fumarate in the cytosol. Argininosuccinate lyase (EC 4.3.2.1), encoded by k141_232_19.
- L-Arginine + H+ → Agmatine + CO2 in the cytosol. Arginine decarboxylase (EC 4.1.1.19), encoded by k141_195_24.
- L-Arginine + Pyruvate ⇌ 2-Oxoarginine + L-Alanine in the cytosol. L Arginine pyruvate transaminase (EC 2.6.1.84), encoded by k141_195_42.
- H2O + L-Prolinylglycine → Glycine + L-Proline in the cytosol. Aminopeptidase (pro-gly), encoded by k141_181_44 or k141_35_41.
- L-Arginine + H+ → Agmatine + CO2 in the periplasm. Arginine decarboxylase (EC 4.1.1.19), encoded by k141_195_24.
- 2 ATP + L-Glutamine + H2O + Bicarbonate → 2 ADP + Carbamoyl phosphate + L-Glutamate + 2 H+ + Phosphate in the cytosol. Carbamoyl-phosphate synthase (glutamine-hydrolysing) (EC 6.3.5.5), encoded by k141_129_20 or k141_129_21 or (k141_129_20 and k141_129_21) or (k141_129_20 and k141_92_9).
- L 1 Pyrroline 3 hydroxy 5 carboxylate + 2 H+ + NADH → Trans 4 Hydroxy L proline + NAD+ in the cytosol. L hydroxyproline reductase  NAD (EC 1.5.1.12, 1.5.1.2), encoded by k141_147_10.
- L 1 Pyrroline 3 hydroxy 5 carboxylate + 2 H+ + NADPH ⇌ Trans 4 Hydroxy L proline + NADP+ in the cytosol. L hydroxyproline reductase  NADP (EC 1.5.1.12, 1.5.1.2), encoded by k141_147_10.
- 5-Methylthio-D-ribose + ATP → 5-Methylthio-5-deoxy-D-ribose 1-phosphate + ADP + H+ in the cytosol. 5-methylthioribose kinase (EC 2.7.1.100), no gene assigned.
- 5-Methylthio-5-deoxy-D-ribose 1-phosphate ⇌ 5-Methylthio-5-deoxy-D-ribulose 1-phosphate in the cytosol. 5-methylthioribose-1-phosphate isomerase (EC 5.3.1.23), no gene assigned.
- 5-Methylthio-5-deoxy-D-ribulose 1-phosphate → 2,3-diketo-5-methylthio-1-phosphopentane + H2O in the cytosol. 5-Methylthio-5-deoxy-D-ribulose 1-phosphate dehydratase (EC 4.2.1.109), no gene assigned.
- L 1 Pyrroline 3 hydroxy 5 carboxylate + NADH + 2 H+ → Trans 4 Hydroxy L proline + NAD+ in the cytosol. PY5CCR, encoded by k141_147_10.
- L 1 Pyrroline 3 hydroxy 5 carboxylate + NADPH + 2 H+ → Trans 4 Hydroxy L proline + NADP+ in the cytosol. PY5CCR2, encoded by k141_147_10.
- L 1 Pyrroline 3 hydroxy 5 carboxylate + 2 H2O + NADP+ → L erythro 4 Hydroxyglutamate + H+ + NADPH in the cytosol. PY5CDHE, no gene assigned.
- 2-Oxoglutarate + L erythro 4 Hydroxyglutamate → 4 Hydroxy 2 oxoglutarate + L-Glutamate in the cytosol. L erythro 4 Hydroxyglutamate2 oxoglutarate aminotransferase (EC 2.6.1.23), encoded by k141_72_33 or k141_82_11.

Genes: k141_30_12, k141_195_23, k141_62_49, k141_30_13, k141_181_44, k141_35_41, k141_195_24, k141_232_19, k141_30_14, k141_195_42, k141_129_20, k141_129_21, k141_92_9, k141_72_33, k141_82_11, k141_232_34, k141_232_33, k141_147_10, k141_232_35, k141_30_11